A KEGG organism pathway
Organism: Lactiplantibacillus plantarum ST-III (Prokaryotes > Bacteria > Bacilli > Lactiplantibacillus)
The steps and any description are KEGG's general ones. This genome's genes are matched to them by orthology.

[Genes]
LPST_C0633: DNA-directed DNA polymerase III, epsilon chain (putative) [K02342; EC 2.7.7.7]
dnaE (LPST_C1525): DNA-directed DNA polymerase III alpha subunit [K02337; EC 2.7.7.7]
polC (LPST_C1635): DNA polymerase III PolC [K03763; EC 2.7.7.7]
dnaX (LPST_C0530): DNA polymerase III, gamma/tau subunit DnaX [K02343; EC 2.7.7.7]
holB (LPST_C0536): DNA polymerase III subunit delta' [K02341; EC 2.7.7.7]
holA (LPST_C1757): DNA polymerase III subunit delta [K02340; EC 2.7.7.7]
dnaN (LPST_C0002): DNA-directed DNA polymerase III, beta chain [K02338; EC 2.7.7.7]
dnaC (LPST_C0012): replicative DNA helicase DnaC [K02314; EC 5.6.2.3]
dnaG (LPST_C1580): DNA primase DnaG [K02316; EC 2.7.7.101]
ssb (LPST_C0008): single-strand binding protein [K03111]
esbB (LPST_C1420): cell wall enzyme [K03469; EC 3.1.26.4]
rnh (LPST_C2133): ribonuclease H (putative) [K03469; EC 3.1.26.4]
rnhB (LPST_C1485): ribonuclease HII [K03470; EC 3.1.26.4]
polA (LPST_C1188): DNA-directed DNA polymerase I [K02335; EC 2.7.7.7]
ligA (LPST_C0918): DNA ligase (NAD+) [K01972; EC 6.5.1.2]

The pathway described above: DNA replication - Lactiplantibacillus plantarum ST-III
KEGG pathway lps03030
Class: Genetic Information Processing > Replication and repair
